# Dioxin degradation - Citrobacter sp. LUTT5
KEGG pathway citr00621
Organism: Citrobacter sp. LUTT5 (Prokaryotes > Bacteria > Enterobacteria > Citrobacter)
The steps and any description are KEGG's general ones. This genome's genes are matched to them by orthology.
Only part of this genome's gene assignments is listed here.
Class: Metabolism > Xenobiotics biodegradation and metabolism

Dioxins and dioxin-like compounds, including PCDDs, PCDFs and PCBs, are persistent organic pollutants (POPs) that are resistant to environmental degradation. However, POPs can be degraded by certain microorganisms with acquisition of a novel set of enzymes, such as biphenyl degradation by Paraburkholderia xenovorans LB400 involving four novel enzymes encoded in operon-like structures. DDT, another POP, and carbazol are also known to be degraded in similar pathways.

Reactions:
  2-Hydroxy-2,4-pentadienoate => 4-Hydroxy-2-oxopentanoate. 2-Hydroxy-2,4-pentadienoate + H2O <=> 4-Hydroxy-2-oxopentanoate (R02601, EC 4.2.1.80). Catalysed by 2-keto-4-pentenoate hydratase: mhpD (GUC46_18105).
  4-Hydroxy-2-oxopentanoate => Pyruvate + Acetaldehyde. Acetaldehyde + Pyruvate <=> 4-Hydroxy-2-oxopentanoate (R00750, EC 4.1.3.39). Catalysed by 4-hydroxy 2-oxovalerate aldolase: dmpG (GUC46_18095).
  2-Hydroxymuconate <=> gamma-Oxalocrotonate (R03966, EC 5.3.2.6). Catalysed by 4-oxalocrotonate tautomerase: pptA (GUC46_11745).
